Nitrogen cycle - Lacibacter sediminis
KEGG pathway lacs01310
Organism: Lacibacter sediminis (Prokaryotes > Bacteria > Bacteroidota > Lacibacter)
Genes are placed on KEGG's reference pathway by orthology. The organism may not use every step.
Class: Pathway map

Assimilatory nitrate reduction, nitrate => ammonia (module M00531, partly present)
(1) Nitrate => Nitrite. Nitrite + H2O + 2 Oxidized ferredoxin <=> Nitrate + 2 Reduced ferredoxin (R00791, EC 1.7.7.2). Catalysed by ferredoxin-nitrate reductase: H4075_08490.
(2) Nitrite => Ammonia. Ammonia + 3 NAD+ + 2 H2O <=> Nitrite + 3 NADH + 3 H+ (R00787, EC 1.7.1.15). Catalysed by nitrite reductase (NADH) large subunit: nirB (H4075_08450); nitrite reductase (NADH) small subunit: nirD (H4075_08455).

Further reactions
- Nitrous oxide => Nitrogen. Nitrogen + 2 Ferricytochrome c + H2O <=> Nitrous oxide + 2 Ferrocytochrome c + 2 H+ (R02804, EC 1.7.2.4). Catalysed by nitrous-oxide reductase: nosZ (H4075_15000).
